One subsystem of YT_bin_22_pep (JianfengLiu1/Biohydrogen_GEMs_iMeta), a genome-scale metabolic model of an organism or community that the file does not name: 9 reactions and 9 genes.
The model file names no subsystems; reactions are grouped by the subsystem or pathway that their identifiers have in BiGG, VMH, KEGG or MetaCyc, so a group may be only a fragment of its pathway.

1. Adenosylhomocysteinase, EC 3.3.1.1
   S-Adenosyl-L-homocysteine + H2O ⇌ Adenosine + L-Homocysteine  (cytosol)
   Genes: YT_bin_22_GM003034

2. Homocysteine S-methyltransferase, EC 2.1.1.10
   S-Adenosyl-L-methionine + L-Homocysteine → S-Adenosyl-L-homocysteine + H+ + L-Methionine  (cytosol)
   Genes: YT_bin_22_GM000589 or YT_bin_22_GM003895

3. Methionine adenosyltransferase, EC 2.5.1.6
   ATP + H2O + L-Methionine → S-Adenosyl-L-methionine + Phosphate + Diphosphate  (cytosol)
   Genes: YT_bin_22_GM002251

4. Methionine oxidation (spontaneous)
   Hydrogen peroxide + L-Methionine → H2O + L-Methionine Sulfoxide  (cytosol)
   Genes: none (spontaneous)

5. L-methionine-S-oxide reductase, EC 1.8.4.13, 1.8.4.14
   L-Methionine Sulfoxide + Reduced thioredoxin → H2O + L-Methionine + Oxidized thioredoxin  (cytosol)
   Genes: YT_bin_22_GM003074 or (YT_bin_22_GM003074 and YT_bin_22_GM004177)

6. Methionine oxidation 2 (spontaneous)
   Hydrogen peroxide + L-Methionine → H2O + L-methionine-R-sulfoxide  (cytosol)
   Genes: none (spontaneous)

7. L-methionine-R-sulfoxide reductase, EC 1.8.4.14
   L-methionine-R-sulfoxide + Reduced thioredoxin → H2O + L-Methionine + Oxidized thioredoxin  (cytosol)
   Genes: YT_bin_22_GM003073 or YT_bin_22_GM003074 or (YT_bin_22_GM003073 and YT_bin_22_GM004177)

8. MS_1
   L-Homocysteine + 5 Methyltetrahydropteroyltri L glutamate C25H36N8O12 ⇌ Tetrahydropteroyltri L glutamate C24H34N8O12 + L-Methionine  (cytosol)
   Genes: YT_bin_22_GM002307

9. Methionine synthase, EC 2.1.1.13
   5-Methyltetrahydrofolate + L-Homocysteine → H+ + L-Methionine + 5,6,7,8-Tetrahydrofolate  (cytosol)
   Genes: YT_bin_22_GM000589 or YT_bin_22_GM001705

Genes: YT_bin_22_GM003034, YT_bin_22_GM000589, YT_bin_22_GM003895, YT_bin_22_GM002251, YT_bin_22_GM001705, YT_bin_22_GM003074, YT_bin_22_GM004177, YT_bin_22_GM003073, YT_bin_22_GM002307

Subsystem: Methionine Metabolism